Generated by homology with MetaCyc database (JunGeng/Microbiota-D3): L-arginine biosynthesis III (via N-acetyl-L-citrulline)
Organism: Ligilactobacillus salivarius UCC118
3 reactions and 5 genes.

1. arginosuccinate synthetase;argininosuccinate synthase, EC 6.3.4.5
   ATP + L-aspartate + L-citrulline → AMP + L-arginino-succinate + diphosphate + H+  (system)
   Genes: YP_535203.1

2. argininosuccinate lyase;argininosuccinase, EC 4.3.2.1
   L-arginino-succinate ⇌ L-arginine + fumarate  (system)
   Genes: YP_535202.1

3. carbamoyl phosphate synthase;carbamoyl-phosphate synthetase;carbamoyl phosphate synthetase;glutamine-dependent carbamoyl-phosphate synthase;carbamoyl-phosphate synthase (glutamine-hydrolysing), EC 6.3.5.5
   2 ATP + L-glutamine + hydrogencarbonate + H2O → 2 ADP + carbamoyl phosphate + L-glutamate + 2 H+ + phosphate  (system)
   Genes: YP_535090.1 or YP_535091.1 or YP_535722.1